One subsystem of AGORA2 Bacteroides xylanolyticus DSM 3808, a genome-scale metabolic model of Bacteroides xylanolyticus DSM 3808, version 2.01: 88 reactions and 13 genes.

- H+ + Malonyl-[acyl-carrier protein] + Octanoyl-ACP (n-C8:0ACP) -> 3-Oxodecanoyl-[acyl-carrier protein] + acyl carrier protein + CO2 in the cytosol. 3-oxoacyl-[acyl-carrier-protein] synthase (n-C10:0) (EC 2.3.1.41), encoded by BXY41_RS25050 and BXY41_RS25075.
- 3-Oxodecanoyl-[acyl-carrier protein] + H+ + NADPH <-> (R)-3-Hydroxydecanoyl-[acyl-carrier protein] + NADP+ in the cytosol. 3-oxoacyl-[acyl-carrier-protein] reductase (n-C10:0) (EC 1.1.1.100), encoded by BXY41_RS26270 or BXY41_RS17280 or BXY41_RS14980 or BXY41_RS03195 or BXY41_RS25070 or BXY41_RS00925 or BXY41_RS26250.
- acyl carrier protein + ATP + laurate -> AMP + Dodecanoyl-ACP (n-C12:0ACP) + Diphosphate in the cytosol. acyl-[acyl-carrier-protein] synthetase  (n-C12:0) (EC 6.2.1.20), no gene assigned.
- Dodecanoyl-ACP (n-C12:0ACP) + H+ + Malonyl-[acyl-carrier protein] -> 3-Oxotetradecanoyl-[acyl-carrier protein] + acyl carrier protein + CO2 in the cytosol. 3-oxoacyl-[acyl-carrier-protein] synthase (n-C14:0) (EC 2.3.1.41), encoded by BXY41_RS25050 and BXY41_RS25075.
- 3-Oxotetradecanoyl-[acyl-carrier protein] + H+ + NADPH <-> (R)-3-Hydroxytetradecanoyl-[acyl-carrier protein] + NADP+ in the cytosol. 3-oxoacyl-[acyl-carrier-protein] reductase (n-C14:0) (EC 1.1.1.100), encoded by BXY41_RS14980 or BXY41_RS03195 or BXY41_RS17280 or BXY41_RS26270 or BXY41_RS25070 or BXY41_RS00925 or BXY41_RS26250.
- 10-methyl-undecanoyl-ACP + H+ + Malonyl-[acyl-carrier protein] -> 12-methyl-3-oxo-tridecanoyl-ACP + acyl carrier protein + CO2 in the cytosol. 10-methyl-undecanoyl-ACPmalonyl-[acyl-carrier-protein] C-acyltransferase (decarboxylating) (EC 2.3.1.41), encoded by BXY41_RS25050 and BXY41_RS25075.
- 12-methyl-3-oxo-tridecanoyl-ACP + H+ + NADPH <-> 12-methyl-3-hydroxy-tridecanoyl-ACP + NADP+ in the cytosol. 12-methyl-3-oxo-tridecanoyl-ACPNADP+ oxidoreductase (EC 1.1.1.100), encoded by BXY41_RS25070 or BXY41_RS26250 or BXY41_RS00925 or BXY41_RS17280 or BXY41_RS26270 or BXY41_RS14980 or BXY41_RS03195.
- Decanoyl-ACP (n-C10:0ACP) + H+ + Malonyl-[acyl-carrier protein] -> 3-Oxododecanoyl-[acyl-carrier protein] + acyl carrier protein + CO2 in the cytosol. 3-oxoacyl-[acyl-carrier-protein] synthase (n-C12:0) (EC 2.3.1.41), encoded by BXY41_RS25050 and BXY41_RS25075.
- 3-Oxododecanoyl-[acyl-carrier protein] + H+ + NADPH <-> (R)-3-Hydroxydodecanoyl-[acyl-carrier protein] + NADP+ in the cytosol. 3-oxoacyl-[acyl-carrier-protein] reductase (n-C12:0) (EC 1.1.1.100), encoded by BXY41_RS03195 or BXY41_RS14980 or BXY41_RS17280 or BXY41_RS26270 or BXY41_RS00925 or BXY41_RS26250 or BXY41_RS25070.
- 12-methyl-tridecanoyl-ACP + H+ + Malonyl-[acyl-carrier protein] -> 14-methyl-3-oxo-pentadecanoyl-ACP + acyl carrier protein + CO2 in the cytosol. 12-methyl-tridecanoyl-ACPmalonyl-[acyl-carrier-protein] C-acyltransferase (decarboxylating) (EC 2.3.1.41), encoded by BXY41_RS25050 and BXY41_RS25075.
- 14-methyl-3-oxo-pentadecanoyl-ACP + H+ + NADPH <-> 14-methyl-3-hydroxy-pentadecanoyl-ACP + NADP+ in the cytosol. 14-methyl-3-oxo-pentadecanoyl-ACPNADP+ oxidoreductase (EC 1.1.1.100), encoded by BXY41_RS25070 or BXY41_RS26250 or BXY41_RS00925 or BXY41_RS14980 or BXY41_RS03195 or BXY41_RS26270 or BXY41_RS17280.
- H+ + Malonyl-[acyl-carrier protein] + Myristoyl-ACP (n-C14:0ACP) -> 3-Oxohexadecanoyl-[acyl-carrier protein] + acyl carrier protein + CO2 in the cytosol. 3-oxoacyl-[acyl-carrier-protein] synthase (n-C16:0) (EC 2.3.1.41), encoded by BXY41_RS25050 and BXY41_RS25075.
- 3-Oxohexadecanoyl-[acyl-carrier protein] + H+ + NADPH <-> R-3-hydroxypalmitoyl-[acyl-carrier protein] + NADP+ in the cytosol. 3-oxoacyl-[acyl-carrier-protein] reductase (n-C16:0) (EC 1.1.1.100), encoded by BXY41_RS26250 or BXY41_RS00925 or BXY41_RS25070 or BXY41_RS17280 or BXY41_RS26270 or BXY41_RS03195 or BXY41_RS14980.
- H+ + Malonyl-[acyl-carrier protein] + Palmitoyl-ACP (n-C16:0ACP) -> 3-Oxooctadecanoyl-[acyl-carrier protein] + acyl carrier protein + CO2 in the cytosol. 3-oxoacyl-[acyl-carrier-protein] synthase (n-C18:0) (EC 2.3.1.41), encoded by BXY41_RS25050 and BXY41_RS25075.
- 3-Oxooctadecanoyl-[acyl-carrier protein] + H+ + NADPH <-> (R)-3-Hydroxyoctadecanoyl-[acyl-carrier protein] + NADP+ in the cytosol. 3-oxoacyl-[acyl-carrier-protein] reductase (n-C18:0) (EC 1.1.1.100), encoded by BXY41_RS00925 or BXY41_RS26250 or BXY41_RS25070 or BXY41_RS03195 or BXY41_RS14980 or BXY41_RS17280 or BXY41_RS26270.
- 2-methylpropionyl-ACP,isobutyryl-ACP + H+ + Malonyl-[acyl-carrier protein] -> 4-methyl-3-oxo-pentanoyl-ACP + acyl carrier protein + CO2 in the cytosol. 2-methylpropionyl-ACPmalonyl-[acyl-carrier-protein] C-acyltransferase (decarboxylating) (EC 2.3.1.41), encoded by BXY41_RS25075 and BXY41_RS25050.
- 4-methyl-3-oxo-pentanoyl-ACP + H+ + NADPH <-> 4-methyl-3-hydroxy-pentanoyl-ACP + NADP+ in the cytosol. 4-methyl-3-oxo-pentanoyl-ACPNADP+ oxidoreductase (EC 1.1.1.100), encoded by BXY41_RS00925 or BXY41_RS26250 or BXY41_RS25070 or BXY41_RS03195 or BXY41_RS14980 or BXY41_RS26270 or BXY41_RS17280.
- 3-methylbutanoyl-ACP,isovaleryl-ACP + H+ + Malonyl-[acyl-carrier protein] -> 5-methyl-3-oxo-hexanoyl-ACP + acyl carrier protein + CO2 in the cytosol. 3-methylbutanoyl-ACPmalonyl-[acyl-carrier-protein] C-acyltransferase (decarboxylating) (EC 2.3.1.41), encoded by BXY41_RS25075 and BXY41_RS25050.
- 5-methyl-3-oxo-hexanoyl-ACP + H+ + NADPH <-> 5-methyl-3-hydroxy-hexanoyl-ACP + NADP+ in the cytosol. 5-methyl-3-oxo-hexanoyl-ACPNADP+ oxidoreductase (EC 1.1.1.100), encoded by BXY41_RS25070 or BXY41_RS26250 or BXY41_RS00925 or BXY41_RS14980 or BXY41_RS03195 or BXY41_RS26270 or BXY41_RS17280.
- 5-methyl-3-hydroxy-hexanoyl-ACP -> 5-methyl-trans-hex-2-enoyl-ACP + H2O in the cytosol. 5-methyl-3-hydroxy-hexanoyl-ACP hydro-lyase (EC 4.2.1.59), no gene assigned.
- 5-methyl-trans-hex-2-enoyl-ACP + H+ + NADH -> 5-methyl-hexanoyl-ACP + NAD+ in the cytosol. 5-methyl-trans-hex-2-enoyl-ACPNAD+ oxidoreductase (A-specific) (EC 1.3.1.9), no gene assigned.
- 5-methyl-hexanoyl-ACP + H+ + Malonyl-[acyl-carrier protein] -> 7-methyl-3-oxo-octanoyl-ACP + acyl carrier protein + CO2 in the cytosol. 5-methyl-hexanoyl-ACPmalonyl-[acyl-carrier-protein] C-acyltransferase (decarboxylating) (EC 2.3.1.41), encoded by BXY41_RS25075 and BXY41_RS25050.
- 7-methyl-3-oxo-octanoyl-ACP + H+ + NADPH <-> 7-methyl-3-hydroxy-octanoyl-ACP + NADP+ in the cytosol. 7-methyl-3-oxo-octanoyl-ACPNADP+ oxidoreductase (EC 1.1.1.100), encoded by BXY41_RS26270 or BXY41_RS17280 or BXY41_RS14980 or BXY41_RS03195 or BXY41_RS25070 or BXY41_RS26250 or BXY41_RS00925.
- 7-methyl-3-hydroxy-octanoyl-ACP -> 7-methyl-trans-oct-2-enoyl-ACP + H2O in the cytosol. 7-methyl-3-hydroxy-octanoyl-ACP hydro-lyase (EC 4.2.1.59), no gene assigned.
- 7-methyl-trans-oct-2-enoyl-ACP + H+ + NADH -> 7-methyl-octanoyl-ACP + NAD+ in the cytosol. 7-methyl-trans-oct-2-enoyl-ACPNAD+ oxidoreductase (A-specific) (EC 1.3.1.9), no gene assigned.
- 7-methyl-octanoyl-ACP + H+ + Malonyl-[acyl-carrier protein] -> 9-methyl-3-oxo-decanoyl-ACP + acyl carrier protein + CO2 in the cytosol. 7-methyl-octanoyl-ACPmalonyl-[acyl-carrier-protein] C-acyltransferase (decarboxylating) (EC 2.3.1.41), encoded by BXY41_RS25050 and BXY41_RS25075.
- 9-methyl-3-oxo-decanoyl-ACP + H+ + NADPH <-> 9-methyl-3-hydroxy-decanoyl-ACP + NADP+ in the cytosol. 9-methyl-3-oxo-decanoyl-ACPNADP+ oxidoreductase (EC 1.1.1.100), encoded by BXY41_RS26270 or BXY41_RS17280 or BXY41_RS14980 or BXY41_RS03195 or BXY41_RS25070 or BXY41_RS26250 or BXY41_RS00925.
- 9-methyl-3-hydroxy-decanoyl-ACP -> 9-methyl-trans-dec-2-enoyl-ACP + H2O in the cytosol. 9-methyl-3-hydroxy-decanoyl-ACP hydro-lyase (EC 4.2.1.59), no gene assigned.
- 9-methyl-trans-dec-2-enoyl-ACP + H+ + NADPH -> 9-methyl-decanoyl-ACP + NADP+ in the cytosol. 9mtdec2eACP[c][e]:nad[c]P+ oxidoreductase (A-specific (EC 1.3.1.10), no gene assigned.
- 9-methyl-decanoyl-ACP + H+ + Malonyl-[acyl-carrier protein] -> 11-methyl-3-oxo-dodecanoyl-ACP + acyl carrier protein + CO2 in the cytosol. 9-methyl-decanoyl-ACPmalonyl-[acyl-carrier-protein] C-acyltransferase (decarboxylating) (EC 2.3.1.41), encoded by BXY41_RS25075 and BXY41_RS25050.
- 11-methyl-3-oxo-dodecanoyl-ACP + H+ + NADPH <-> 11-methyl-3-hydroxy-dodecanoyl-ACP + NADP+ in the cytosol. 11-methyl-3-oxo-dodecanoyl-ACPNADP+ oxidoreductase (EC 1.1.1.100), encoded by BXY41_RS03195 or BXY41_RS14980 or BXY41_RS17280 or BXY41_RS26270 or BXY41_RS26250 or BXY41_RS00925 or BXY41_RS25070.
- 11-methyl-3-hydroxy-dodecanoyl-ACP -> 11-methyl-trans-dodec-2-enoyl-ACP + H2O in the cytosol. 11-methyl-3-hydroxy-dodecanoyl-ACP hydro-lyase (EC 4.2.1.59), no gene assigned.
- 11-methyl-trans-dodec-2-enoyl-ACP + H+ + NADH -> 11-methyl-dodecanoyl-ACP + NAD+ in the cytosol. 11-methyl-trans-dodec-2-enoyl-ACPNAD+ oxidoreductase (A-specific) (EC 1.3.1.9), no gene assigned.
- 11-methyl-dodecanoyl-ACP + H+ + Malonyl-[acyl-carrier protein] -> 13-methyl-3-oxo-tetra-decanoyl-ACP + acyl carrier protein + CO2 in the cytosol. 11-methyl-dodecanoyl-ACPmalonyl-[acyl-carrier-protein] C-acyltransferase (decarboxylating) (EC 2.3.1.41), encoded by BXY41_RS25050 and BXY41_RS25075.
- 13-methyl-3-oxo-tetra-decanoyl-ACP + H+ + NADPH <-> 13-methyl-3-hydroxy-tetra-decanoyl-ACP + NADP+ in the cytosol. 13-methyl-3-oxo-tetra-decanoyl-ACPNADP+ oxidoreductase (EC 1.1.1.100), encoded by BXY41_RS14980 or BXY41_RS03195 or BXY41_RS17280 or BXY41_RS26270 or BXY41_RS25070 or BXY41_RS00925 or BXY41_RS26250.
- 13-methyl-3-hydroxy-tetra-decanoyl-ACP -> 13-methyl-trans-tetra-dec-2-enoyl-ACP + H2O in the cytosol. 13-methyl-3-hydroxy-tetra-decanoyl-ACP hydro-lyase (EC 4.2.1.59), no gene assigned.
- 13-methyl-trans-tetra-dec-2-enoyl-ACP + H+ + NADPH -> 13-methyl-tetra-decanoyl-ACP + NADP+ in the cytosol. 13mtmrs2eACP[c][e]:nad[c]P+ oxidoreductase (A-specific) (EC 1.3.1.10), no gene assigned.
- 13-methyl-tetra-decanoyl-ACP + H+ + Malonyl-[acyl-carrier protein] -> 15-methyl-3-oxo-hexa-decanoyl-ACP + acyl carrier protein + CO2 in the cytosol. 13-methyl-tetra-decanoyl-ACPmalonyl-[acyl-carrier-protein] C-acyltransferase (decarboxylating) (EC 2.3.1.41), encoded by BXY41_RS25075 and BXY41_RS25050.
- 15-methyl-3-oxo-hexa-decanoyl-ACP + H+ + NADPH <-> 15-methyl-3-hydroxy-hexa-decanoyl-ACP + NADP+ in the cytosol. 15-methyl-3-oxo-hexa-decanoyl-ACPNADP+ oxidoreductase (EC 1.1.1.100), encoded by BXY41_RS17280 or BXY41_RS26270 or BXY41_RS03195 or BXY41_RS14980 or BXY41_RS00925 or BXY41_RS26250 or BXY41_RS25070.
- 15-methyl-3-hydroxy-hexa-decanoyl-ACP -> 15-methyl-trans-hexa-dec-2-enoyl-ACP + H2O in the cytosol. 15-methyl-3-hydroxy-hexa-decanoyl-ACP hydro-lyase (EC 4.2.1.59), no gene assigned.
- 15-methyl-trans-hexa-dec-2-enoyl-ACP + H+ + NADPH -> 15-methyl-hexa-decanoyl-ACP + NADP+ in the cytosol. 15mtpalm2eACP[c][e]:nad[c]P+ oxidoreductase (A-specific) (EC 1.3.1.10), no gene assigned.
- 2-methylbutanoyl-ACP,2-methylbutyryl-ACP + H+ + Malonyl-[acyl-carrier protein] -> 4-methyl-3-oxo-hexanoyl-ACP + acyl carrier protein + CO2 in the cytosol. 4-methyl-3-oxo-hexanoyl-ACPmalonyl-[acyl-carrier-protein] C-acyltransferase (decarboxylating) (EC 2.3.1.41), encoded by BXY41_RS25050 and BXY41_RS25075.
- 4-methyl-3-oxo-hexanoyl-ACP + H+ + NADPH <-> 4-methyl-3-hydroxy-hexanoyl-ACP + NADP+ in the cytosol. 4-methyl-3-oxo-hexanoyl-ACPNADP+ oxidoreductase (EC 1.1.1.100), encoded by BXY41_RS26250 or BXY41_RS00925 or BXY41_RS25070 or BXY41_RS26270 or BXY41_RS17280 or BXY41_RS03195 or BXY41_RS14980.
- 4-methyl-3-hydroxy-hexanoyl-ACP -> 4-methyl-trans-hex-2-enoyl-ACP + H2O in the cytosol. 4-methyl-3-hydroxy-hexanoyl-ACP hydro-lyase (EC 4.2.1.59), no gene assigned.
- 4-methyl-trans-hex-2-enoyl-ACP + H+ + NADH -> 4-methyl-hexanoyl-ACP + NAD+ in the cytosol. 4-methyl-trans-hex-2-enoyl-ACPNAD+ oxidoreductase (A-specific) (EC 1.3.1.9), no gene assigned.
- 4-methyl-hexanoyl-ACP + H+ + Malonyl-[acyl-carrier protein] -> 6-methyl-3-oxo-octanoyl-ACP + acyl carrier protein + CO2 in the cytosol. 4-methyl-hexanoyl-ACPmalonyl-[acyl-carrier-protein] C-acyltransferase (decarboxylating) (EC 2.3.1.41), encoded by BXY41_RS25050 and BXY41_RS25075.
- 6-methyl-3-oxo-octanoyl-ACP + H+ + NADPH <-> 6-methyl-3-hydroxy-octanoyl-ACP + NADP+ in the cytosol. 6-methyl-3-oxo-octanoyl-ACPNADP+ oxidoreductase (EC 1.1.1.100), encoded by BXY41_RS03195 or BXY41_RS14980 or BXY41_RS17280 or BXY41_RS26270 or BXY41_RS00925 or BXY41_RS26250 or BXY41_RS25070.
- 6-methyl-3-hydroxy-octanoyl-ACP -> 6-methyl-trans-oct-2-enoyl-ACP + H2O in the cytosol. 6-methyl-3-hydroxy-octanoyl-ACP hydro-lyase (EC 4.2.1.59), no gene assigned.
- 6-methyl-trans-oct-2-enoyl-ACP + H+ + NADH -> 6-methyl-octanoyl-ACP + NAD+ in the cytosol. 6-methyl-trans-oct-2-enoyl-ACPNAD+ oxidoreductase (A-specific) (EC 1.3.1.9), no gene assigned.
- 6-methyl-octanoyl-ACP + H+ + Malonyl-[acyl-carrier protein] -> 8-methyl-3-oxo-decanoyl-ACP + acyl carrier protein + CO2 in the cytosol. 6-methyl-octanoyl-ACPmalonyl-[acyl-carrier-protein] C-acyltransferase (decarboxylating) (EC 2.3.1.41), encoded by BXY41_RS25050 and BXY41_RS25075.
- 8-methyl-3-oxo-decanoyl-ACP + H+ + NADPH <-> 8-methyl-3-hydroxy-decanoyl-ACP + NADP+ in the cytosol. 8-methyl-3-oxo-decanoyl-ACPNADP+ oxidoreductase (EC 1.1.1.100), encoded by BXY41_RS26270 or BXY41_RS17280 or BXY41_RS14980 or BXY41_RS03195 or BXY41_RS25070 or BXY41_RS26250 or BXY41_RS00925.
- 8-methyl-3-hydroxy-decanoyl-ACP -> 8-methyl-trans-dec-2-enoyl-ACP + H2O in the cytosol. 8-methyl-3-hydroxy-decanoyl-ACP hydro-lyase (EC 4.2.1.59), no gene assigned.
- 8-methyl-trans-dec-2-enoyl-ACP + H+ + NADPH -> 8-methyl-decanoyl-ACP + NADP+ in the cytosol. 8mtdec2eACP[c][e]:nad[c]P+ oxidoreductase (A-specific) (EC 1.3.1.10), no gene assigned.
- 8-methyl-decanoyl-ACP + H+ + Malonyl-[acyl-carrier protein] -> 10-methyl-3-oxo-dodecanoyl-ACP + acyl carrier protein + CO2 in the cytosol. 8-methyl-decanoyl-ACPmalonyl-[acyl-carrier-protein] C-acyltransferase (decarboxylating) (EC 2.3.1.41), encoded by BXY41_RS25050 and BXY41_RS25075.
- 10-methyl-3-oxo-dodecanoyl-ACP + H+ + NADPH <-> 10-methyl-3-hydroxy-dodecanoyl-ACP + NADP+ in the cytosol. 10-methyl-3-oxo-dodecanoyl-ACPNADP+ oxidoreductase (EC 1.1.1.100), encoded by BXY41_RS17280 or BXY41_RS26270 or BXY41_RS14980 or BXY41_RS03195 or BXY41_RS25070 or BXY41_RS00925 or BXY41_RS26250.
- 10-methyl-3-hydroxy-dodecanoyl-ACP -> 10-methyl-trans-dodec-2-enoyl-ACP + H2O in the cytosol. 10-methyl-3-hydroxy-dodecanoyl-ACP hydro-lyase (EC 4.2.1.59), no gene assigned.
- 10-methyl-trans-dodec-2-enoyl-ACP + H+ + NADH -> 10-methyl-dodecanoyl-ACP + NAD+ in the cytosol. 10-methyl-trans-dodec-2-enoyl-ACPNAD+ oxidoreductase (A-specific) (EC 1.3.1.9), no gene assigned.
- 10-methyl-dodecanoyl-ACP + H+ + Malonyl-[acyl-carrier protein] -> 12-methyl-3-oxo-tetra-decanoyl-ACP + acyl carrier protein + CO2 in the cytosol. 10-methyl-dodecanoyl-ACPmalonyl-[acyl-carrier-protein] C-acyltransferase (decarboxylating) (EC 2.3.1.41), encoded by BXY41_RS25050 and BXY41_RS25075.
- 12-methyl-3-oxo-tetra-decanoyl-ACP + H+ + NADPH <-> 12-methyl-3-hydroxy-tetra-decanoyl-ACP + NADP+ in the cytosol. 12-methyl-3-oxo-tetra-decanoyl-ACPNADP+ oxidoreductase (EC 1.1.1.100), encoded by BXY41_RS14980 or BXY41_RS03195 or BXY41_RS26270 or BXY41_RS17280 or BXY41_RS25070 or BXY41_RS00925 or BXY41_RS26250.
- 12-methyl-3-hydroxy-tetra-decanoyl-ACP -> 12-methyl-trans-tetra-dec-2-enoyl-ACP + H2O in the cytosol. 12-methyl-3-hydroxy-tetra-decanoyl-ACP hydro-lyase (EC 4.2.1.59), no gene assigned.
- 12-methyl-trans-tetra-dec-2-enoyl-ACP + H+ + NADPH -> 12-methyl-tetra-decanoyl-ACP + NADP+ in the cytosol. 12mtmrs2eACP[c][e]:nad[c]P+ oxidoreductase (A-specific) (EC 1.3.1.10), no gene assigned.
- 12-methyl-tetra-decanoyl-ACP + H+ + Malonyl-[acyl-carrier protein] -> 14-methyl-3-oxo-hexa-decanoyl-ACP + acyl carrier protein + CO2 in the cytosol. 12-methyl-tetra-decanoyl-ACPmalonyl-[acyl-carrier-protein] C-acyltransferase (decarboxylating) (EC 2.3.1.41), encoded by BXY41_RS25050 and BXY41_RS25075.
- 14-methyl-3-oxo-hexa-decanoyl-ACP + H+ + NADPH <-> 14-methyl-3-hydroxy-hexa-decanoyl-ACP + NADP+ in the cytosol. 14-methyl-3-oxo-hexa-decanoyl-ACPNADP+ oxidoreductase (EC 1.1.1.100), encoded by BXY41_RS00925 or BXY41_RS26250 or BXY41_RS25070 or BXY41_RS03195 or BXY41_RS14980 or BXY41_RS26270 or BXY41_RS17280.
- 14-methyl-3-hydroxy-hexa-decanoyl-ACP -> 14-methyl-trans-hexa-dec-2-enoyl-ACP + H2O in the cytosol. 14-methyl-3-hydroxy-hexa-decanoyl-ACP hydro-lyase (EC 4.2.1.59), no gene assigned.
- 14-methyl-trans-hexa-dec-2-enoyl-ACP + H+ + NADPH -> 14-methyl-hexa-decanoyl-ACP + NADP+ in the cytosol. 14mtpalm2eACP[c][e]:nad[c]P+ oxidoreductase (A-specific) (EC 1.3.1.10), no gene assigned.
- 4-methyl-pentanoyl-ACP + H+ + Malonyl-[acyl-carrier protein] -> 6-methyl-3-oxo-heptanoyl-ACP + acyl carrier protein + CO2 in the cytosol. 4-methyl-pentanoyl-ACPmalonyl-[acyl-carrier-protein] C-acyltransferase (decarboxylating) (EC 2.3.1.41), encoded by BXY41_RS25075 and BXY41_RS25050.
- 6-methyl-3-oxo-heptanoyl-ACP + H+ + NADPH <-> 6-methyl-3-hydroxy-heptanoyl-ACP + NADP+ in the cytosol. 6-methyl-3-oxo-heptanoyl-ACPNADP+ oxidoreductase (EC 1.1.1.100), encoded by BXY41_RS25070 or BXY41_RS26250 or BXY41_RS00925 or BXY41_RS26270 or BXY41_RS17280 or BXY41_RS14980 or BXY41_RS03195.
- Butyryl-ACP (n-C4:0ACP) + H+ + Malonyl-[acyl-carrier protein] -> 3-Oxohexanoyl-[acyl-carrier protein] + acyl carrier protein + CO2 in the cytosol. 3-oxoacyl-[acyl-carrier-protein] synthase (n-C6:0) (EC 2.3.1.41), encoded by BXY41_RS25075 and BXY41_RS25050.
- 3-Oxohexanoyl-[acyl-carrier protein] + H+ + NADPH <-> (R)-3-Hydroxyhexanoyl-[acyl-carrier protein] + NADP+ in the cytosol. 3-oxoacyl-[acyl-carrier-protein] reductase (n-C6:0) (EC 1.1.1.100), encoded by BXY41_RS17280 or BXY41_RS26270 or BXY41_RS03195 or BXY41_RS14980 or BXY41_RS00925 or BXY41_RS26250 or BXY41_RS25070.
- 6-methyl-heptanoyl-ACP + H+ + Malonyl-[acyl-carrier protein] -> 8-methyl-3-oxo-nonanoyl-ACP + acyl carrier protein + CO2 in the cytosol. 6-methyl-heptanoyl-ACPmalonyl-[acyl-carrier-protein] C-acyltransferase (decarboxylating) (EC 2.3.1.41), encoded by BXY41_RS25075 and BXY41_RS25050.
- 8-methyl-3-oxo-nonanoyl-ACP + H+ + NADPH <-> 8-methyl-3-hydroxy-nonanoyl-ACP + NADP+ in the cytosol. 8-methyl-3-oxo-nonanoyl-ACPNADP+ oxidoreductase (EC 1.1.1.100), encoded by BXY41_RS26270 or BXY41_RS17280 or BXY41_RS14980 or BXY41_RS03195 or BXY41_RS25070 or BXY41_RS00925 or BXY41_RS26250.
- H+ + Hexanoyl-ACP (n-C6:0ACP) + Malonyl-[acyl-carrier protein] -> 3-Oxooctanoyl-[acyl-carrier protein] + acyl carrier protein + CO2 in the cytosol. 3-oxoacyl-[acyl-carrier-protein] synthase (n-C8:0) (EC 2.3.1.41), encoded by BXY41_RS25075 and BXY41_RS25050.
- 3-Oxooctanoyl-[acyl-carrier protein] + H+ + NADPH <-> (R)-3-Hydroxyoctanoyl-[acyl-carrier protein] + NADP+ in the cytosol. 3-oxoacyl-[acyl-carrier-protein] reductase (n-C8:0) (EC 1.1.1.100), encoded by BXY41_RS17280 or BXY41_RS26270 or BXY41_RS14980 or BXY41_RS03195 or BXY41_RS25070 or BXY41_RS00925 or BXY41_RS26250.
- 8-methyl-nonanoyl-ACP + H+ + Malonyl-[acyl-carrier protein] -> 10-methyl-3-oxo-undecanoyl-ACP + acyl carrier protein + CO2 in the cytosol. 8-methyl-nonanoyl-ACPmalonyl-[acyl-carrier-protein] C-acyltransferase (decarboxylating) (EC 2.3.1.41), encoded by BXY41_RS25050 and BXY41_RS25075.
- 10-methyl-3-oxo-undecanoyl-ACP + H+ + NADPH <-> 10-methyl-3-hydroxy-undecanoyl-ACP + NADP+ in the cytosol. 10-methyl-3-oxo-undecanoyl-ACPNADP+ oxidoreductase (EC 1.1.1.100), encoded by BXY41_RS25070 or BXY41_RS00925 or BXY41_RS26250 or BXY41_RS17280 or BXY41_RS26270 or BXY41_RS14980 or BXY41_RS03195.
- ATP + CoA + tetradecanoate (n-C14:0) -> AMP + Diphosphate + Tetradecanoyl-CoA (n-C14:0CoA) in the cytosol. Fatty-Acid- Coenzyme A Ligase (Tetradecanoate) (EC 6.2.1.3), encoded by BXY41_RS20100 or BXY41_RS11360 or BXY41_RS04235 or BXY41_RS15075.
- ATP + CoA + Hexadecanoate (n-C16:0) -> AMP + Palmitoyl-CoA (n-C16:0CoA) + Diphosphate in the cytosol. C160 Fatty Acid Activation (EC 6.2.1.3), encoded by BXY41_RS15075 or BXY41_RS20100 or BXY41_RS04235 or BXY41_RS11360.
- ATP + CoA + Hexadecenoate (n-C16:1) <-> AMP + Hexadecenoyl-CoA (n-C16:1CoA) + Diphosphate in the cytosol. Fatty-Acid- Coenzyme A Ligase (Hexadecenoate), encoded by BXY41_RS15075 or BXY41_RS20100 or BXY41_RS11360 or BXY41_RS04235.
- ATP + CoA + octadecanoate (n-C18:0) -> AMP + Diphosphate + Stearoyl-CoA (n-C18:0CoA) in the cytosol. C180 Fatty Acid Activation (EC 6.2.1.3), encoded by BXY41_RS04235 or BXY41_RS11360 or BXY41_RS20100 or BXY41_RS15075.
- ATP + CoA + octadecenoate (n-C18:1) -> AMP + Octadecenoyl-CoA (n-C18:1CoA) + Diphosphate in the cytosol. C181 Fatty Acid Activation (EC 6.2.1.3), encoded by BXY41_RS20100 or BXY41_RS11360 or BXY41_RS04235 or BXY41_RS15075.
- ATP + CoA + Fatty acid (Anteiso-C15:0) <-> fa4coa,Anteiso-C15:0 CoA Anteisopentadecanoyl-CoA + AMP + Diphosphate in the cytosol. fatty-acid--CoA ligase (ANTEISO15) (EC 6.2.1.3), encoded by BXY41_RS15075 or BXY41_RS20100 or BXY41_RS11360 or BXY41_RS04235.
- ATP + CoA + Fatty acid (Anteiso-C17:0) <-> fa12coa,Anteiso-C17:0 CoA Anteisoheptadecanoyl-CoA + AMP + Diphosphate in the cytosol. fatty-acid--CoA ligase (ANTEISO17) (EC 6.2.1.3), encoded by BXY41_RS15075 or BXY41_RS20100 or BXY41_RS11360 or BXY41_RS04235.
- ATP + CoA + Fatty acid (Iso-C14:0) <-> AMP + fa1coa,Iso-C14:0 CoA Isotetradecanoyl-CoA + Diphosphate in the cytosol. fatty-acid--CoA ligase (ISO14) (EC 6.2.1.3), encoded by BXY41_RS04235 or BXY41_RS11360 or BXY41_RS20100 or BXY41_RS15075.
- ATP + CoA + Fatty acid (Iso-C15:0) <-> AMP + fa3coa,Iso-C15:0 CoA Isopentadecanoyl-CoA + Diphosphate in the cytosol. fatty-acid--CoA ligase (ISO15) (EC 6.2.1.3), encoded by BXY41_RS04235 or BXY41_RS11360 or BXY41_RS20100 or BXY41_RS15075.
- ATP + CoA + Fatty acid (iso-C16:0) <-> AMP + fa6coa,Iso-C16:0 CoA Isohexadecanoyl-CoA + Diphosphate in the cytosol. fatty-acid--CoA ligase (ISO16) (EC 6.2.1.3), encoded by BXY41_RS15075 or BXY41_RS04235 or BXY41_RS11360 or BXY41_RS20100.
- ATP + CoA + Fatty acid (Iso-C17:0) <-> AMP + fa11coa, Iso-C17:0 CoA Isoheptadecanoyl-CoA + Diphosphate in the cytosol. fatty-acid--CoA ligase (ISO17) (EC 6.2.1.3), encoded by BXY41_RS20100 or BXY41_RS11360 or BXY41_RS04235 or BXY41_RS15075.
- Acetyl-ACP + H+ + Malonyl-[acyl-carrier protein] -> acyl carrier protein + Acetoacetyl-ACP + CO2 in the cytosol. beta-ketoacyl-ACP synthase (EC 2.3.1.41), encoded by BXY41_RS25075 and BXY41_RS25050.
- Acetoacetyl-ACP + H+ + NADPH <-> (3R)-3-Hydroxyacyl-[acyl-carrier protein] + NADP+ in the cytosol. 3-oxoacyl-[acyl-carrier-protein] reductase (n-C4:0) (EC 1.1.1.100), encoded by BXY41_RS17280 or BXY41_RS26270 or BXY41_RS14980 or BXY41_RS03195 or BXY41_RS25070 or BXY41_RS00925 or BXY41_RS26250.

Subsystem: Fatty acid synthesis